Folate Metabolism in an organism or community that the file does not name
Subsystem of SRR9274611.asm1 (Gibbons-Lab/2021_microbiome_course_data), a genome-scale metabolic model of an organism or community that the file does not name. It holds 18 reactions and 19 genes.
The model file names no subsystems; reactions are grouped by the subsystem or pathway that their identifiers have in BiGG, VMH, KEGG or MetaCyc, so a group may be only a fragment of its pathway.

1. Alkaline phosphatase  Dihydroneopterin, EC 3.1.3.1
   2-Amino-4-hydroxy-6-(erythro-1,2,3-trihydroxypropyl)dihydropteridine triphosphate + 3 H2O -> Dihydroneopterin + 2 H+ + 3 Phosphate  (cytosol)
   Genes: k141_133_96

2. Folate reductase, EC 1.5.1.3
   Folate + Nicotinamide adenine dinucleotide phosphate - reduced + H+ -> 7,8-Dihydrofolate + Nicotinamide adenine dinucleotide phosphate  (cytosol)
   Genes: k141_60_90

3. Formimidoyltransferase cyclodeaminase reversible, EC 4.3.1.4
   5-Formiminotetrahydrofolate + 2 H+ -> 5,10-Methenyltetrahydrofolate + Ammonium  (cytosol)
   Genes: k141_324_78 or k141_324_80

4. Methenyltetrahydrofolate cyclohydrolase, EC 1.5.1.15, 3.5.4.9
   H2O + 5,10-Methenyltetrahydrofolate <-> 10-Formyltetrahydrofolate + H+  (cytosol)
   Genes: k141_190_35 or k141_202_62 or k141_324_80

5. Formyltetrahydrofolate deformylase, EC 3.5.1.10
   10-Formyltetrahydrofolate + H2O -> Formate + H+ + 5,6,7,8-Tetrahydrofolate  (cytosol)
   Genes: k141_276_161

6. Formate-tetrahydrofolate ligase, EC 6.3.4.3
   ATP + Formate + 5,6,7,8-Tetrahydrofolate -> 10-Formyltetrahydrofolate + ADP + Phosphate  (cytosol)
   Genes: k141_190_35 or k141_202_62

7. Glycine Cleavage System, EC 1.4.4.2, 1.8.1.4, 2.1.2.10
   Glycine + Nicotinamide adenine dinucleotide + 5,6,7,8-Tetrahydrofolate -> CO2 + 5,10-Methylenetetrahydrofolate + Nicotinamide adenine dinucleotide - reduced + Ammonium  (cytosol)
   Genes: k141_175_117 or (k141_101_157 and k141_175_117 and k141_58_50 and k141_64_31)

8. Methylenetetrahydrofolate dehydrogenase (NADP), EC 1.5.1.5
   5,10-Methylenetetrahydrofolate + Nicotinamide adenine dinucleotide phosphate <-> 5,10-Methenyltetrahydrofolate + Nicotinamide adenine dinucleotide phosphate - reduced  (cytosol)
   Genes: k141_190_35 or k141_202_62

9. Methenyltetrahydrofolate cyclohydrolase, EC 1.5.1.15, 3.5.4.9
   H2O + 5,10-Methenyltetrahydrofolate -> 10-Formyltetrahydrofolate + H+  (cytosol)
   Genes: k141_190_35

10. Tetrahydrofolate aminomethyltransferase, EC 2.1.2.10
   H2O + 5,10-Methenyltetrahydrofolate -> 5-Formyltetrahydrofolate + H+  (cytosol)
   Genes: k141_202_63

11. Aminomethyltransferase, EC 2.1.2.10
   5-Formyltetrahydrofolate + H+ -> H2O + 5,10-Methenyltetrahydrofolate  (cytosol)
   Genes: k141_64_31

12. 5 formethyltetrahydrofolate cyclo ligase, EC 6.3.3.2
   5-Formyltetrahydrofolate + ATP -> ADP + 5,10-Methenyltetrahydrofolate + Phosphate  (cytosol)
   Genes: k141_316_195

13. 5-Formyltetrahydrofolate, EC 2.1.2.5
   5-Formyltetrahydrofolate + L-Glutamate -> N-Formyl-L-glutamate + 5,6,7,8-Tetrahydrofolate  (cytosol)
   Genes: k141_324_78

14. Methylenetetrahydrofolate dehydrogenase  NAD, EC 1.5.1.15
   5,10-Methylenetetrahydrofolate + Nicotinamide adenine dinucleotide -> 5,10-Methenyltetrahydrofolate + Nicotinamide adenine dinucleotide - reduced  (cytosol)
   Genes: k141_190_35 or k141_65_111

15. 5,10-methylenetetrahydrofolate reductase (NADH), EC 1.5.1.20
   2 H+ + 5,10-Methylenetetrahydrofolate + Nicotinamide adenine dinucleotide - reduced -> 5-Methyltetrahydrofolate + Nicotinamide adenine dinucleotide  (cytosol)
   Genes: k141_323_4

16. 5 10 methylenetetrahydrofolatereductase  NADPH, EC 1.5.1.20
   2 H+ + 5,10-Methylenetetrahydrofolate + Nicotinamide adenine dinucleotide phosphate - reduced -> 5-Methyltetrahydrofolate + Nicotinamide adenine dinucleotide phosphate  (cytosol)
   Genes: k141_25_157 or k141_323_4

17. 2-amino-4-hydroxy-6-hydroxymethyldihydropteridine diphosphokinase
   2 Amino 4 hydroxy 6 hydroxymethyl 7 8 dihydropteridine + ATP -> 2 Amino 4 hydroxy 6 hydroxymethyl 7 8 dihydropteridine diphosphate + AMP + H+  (cytosol)
   Genes: k141_18_492 or k141_18_56 or k141_54_15

18. Dihydropteroate synthase, EC 2.5.1.15
   2 Amino 4 hydroxy 6 hydroxymethyl 7 8 dihydropteridine diphosphate + 4-Aminobenzoate -> Dihydropteroate + Diphosphate  (cytosol)
   Genes: k141_18_56

Genes: k141_133_96, k141_18_56, k141_60_90, k141_64_31, k141_324_78, k141_324_80, k141_316_195, k141_276_161, k141_190_35, k141_202_62, k141_175_117, k141_101_157, k141_58_50, k141_18_492, k141_54_15, k141_65_111, k141_323_4, k141_25_157, k141_202_63